One subsystem of EMBL GEMs Bacteroides vulgatus ATCC 8482, a genome-scale metabolic model of Bacteroides vulgatus ATCC 8482: 4 reactions and 4 genes.
The model file names no subsystems; reactions are grouped by the subsystem or pathway that their identifiers have in BiGG, VMH, KEGG or MetaCyc, so a group may be only a fragment of its pathway.

- AMP + Inorganic triphosphate <-> ADP + Diphosphate in the cytosol. Adenylate kinase (Inorganic triphosphate) (EC 2.7.4.3), encoded by BVU_RS08550.
- CMP + H+ + H2O -> Ammonium + UMP in the cytosol. CMP deaminase (EC 3.5.4.12), encoded by BVU_RS13215.
- ATP + Ammonium + UTP -> ADP + CTP + 2 H+ + Phosphate in the cytosol. CTP synthase  NH3 (EC 6.3.4.2), encoded by BVU_RS16855.
- H+ + H2O + 5-Methylcytosine <-> Ammonium + Thymine in the cytosol. 5-Methylcytosine aminohydrolase (EC 3.5.4.1), encoded by BVU_RS09530.

Subsystem: Nucleotide Metabolism